Escherichia_16 (cgj-tang/MAMBO_MCMC_run): Naphthalene degradation
Organism: Escherichia coli 83972
8 reactions and 12 genes.
The model file names no subsystems; reactions are grouped by the subsystem or pathway that their identifiers have in BiGG, VMH, KEGG or MetaCyc, so a group may be only a fragment of its pathway.

- Succinyl-CoA + Naphthyl-2-methyl-succinic acid <=> Succinate + Naphthyl-2-methyl-succinyl-CoA in the cytosol_0. rxn04713 (EC 2.8.3.-), encoded by ((fig|525281.3.peg.1844) or (fig|525281.3.peg.4031) or (fig|525281.3.peg.810)) and ((fig|525281.3.peg.1844) or (fig|525281.3.peg.810) or (fig|525281.3.peg.4030)).
- H2O + NAD + 3-Methylsalicylaldehyde <=> NADH + 2 H+ + 3-Methylsalicylate in the cytosol_0. rxn04723 (EC 1.2.1.-), encoded by fig|525281.3.peg.2873.
- NAD + (2-Naphthyl)methanol <=> NADH + H+ + 2-Naphthaldehyde in the cytosol_0. 2 naphthylmethanol NAD oxidoreductase (EC 1.1.1.1), encoded by (fig|525281.3.peg.3416) or (fig|525281.3.peg.2267) or (fig|525281.3.peg.3046) or (fig|525281.3.peg.183) or (fig|525281.3.peg.1041) or (fig|525281.3.peg.2569) or (fig|525281.3.peg.1594).
- H2O + NAD + 2-Naphthaldehyde <=> NADH + 2 H+ + 2-Naphthoic acid in the cytosol_0. rxn04737 (EC 1.2.1.-), encoded by fig|525281.3.peg.2873.
- H2O + NAD + Salicylaldehyde <=> NADH + 2 H+ + SALC in the cytosol_0. salicylaldehyde:NAD+ oxidoreductase (EC 1.2.1.-, 1.2.1.65), encoded by fig|525281.3.peg.2873.
- NAD + 1-Naphthalenemethanol <=> NADH + H+ + 1-Naphthaldehyde in the cytosol_0. 1 hydroxymethylnaphthalene NAD oxidoreductase (EC 1.1.1.1), encoded by (fig|525281.3.peg.3046) or (fig|525281.3.peg.3416) or (fig|525281.3.peg.2267) or (fig|525281.3.peg.183) or (fig|525281.3.peg.2569) or (fig|525281.3.peg.1594) or (fig|525281.3.peg.1041).
- H2O + NAD + 1-Naphthaldehyde <=> NADH + 2 H+ + 1-Naphthoic acid in the cytosol_0. rxn04727 (EC 1.2.1.-), encoded by fig|525281.3.peg.2873.
- H2O + NAD + 4-Hydroxymethylsalicylaldehyde <=> NADH + 2 H+ + 4-Hydroxymethylsalicylate in the cytosol_0. rxn04744 (EC 1.2.1.-), encoded by fig|525281.3.peg.2873.